Organism: Homo sapiens
Category: Metabolic

## Summary
A triglyceride (TG, triacylglycerol, TAG, or triacylglyceride) is an ester derived from glycerol and three fatty acids. Triglycerides are the main constituents of body fat in humans and other animals, as well as vegetable fat. They are also present in the blood to enable the bidirectional transference of adipose fat and blood glucose from the liver, and are a major component of human skin oils. (Wikipedia) De novo biosynthesis of triglycerides is also known as the phosphatidic acid pathway, and it is mainly associated with the liver and adipose tissue. All membrane-localized enzymes are coloured dark green in the image. First, dihydroxyacetone phosphate (or glycerone phosphate) from glycolysis is used by the cytosolic enzyme glycerol-3-phosphate dehydrogenase [NAD(+)] to synthesize sn-glycerol 3-phosphate. Second, the mitochondrial outer membrane enzyme glycerol-3-phosphate acyltransferase esterifies an acyl-group to the sn-1 position of sn-glycerol 3-phosphate to form 1-acyl-sn-glycerol 3-phosphate (lysophosphatidic acid or LPA). The next three steps are localized to the endoplasmic reticulum membrane. The enzyme 1-acyl-sn-glycerol-3-phosphate acyltransferase converts LPA into phosphatidic acid (1,2-diacyl-sn-glycerol 3-phosphate) by esterifying an acyl-group to the sn-2 position of the glycerol backbone. Next, magnesium-dependent phosphatidate phosphatase catalyzes the conversion of phosphatidic acid into diacylglycerol. Last, the enzyme diacylglycerol O-acyltransferase synthesizes triacylglycerol from diacylglycerol and a fatty acyl-CoA.

## Reactions and transport
1. NADH + Dihydroxyacetone phosphate + Hydrogen Ion => NAD + Glycerol 3-phosphate; catalysed by Glycerol-3-phosphate dehydrogenase [NAD(+)], cytoplasmic (GPD1)
2. Isoeicosanoyl-CoA + Glycerol 3-phosphate => Coenzyme A + LPA(i-20:0/0:0); catalysed by Glycerol-3-phosphate acyltransferase 1, mitochondrial (GPAM)
3. LPA(i-20:0/0:0) + Isotridecanoyl-CoA => Coenzyme A + PA(i-20:0/i-13:0); catalysed by 1-acyl-sn-glycerol-3-phosphate acyltransferase alpha (AGPAT1)
4. PA(i-20:0/i-13:0) + Water => DG(i-20:0/i-13:0/0:0) + Phosphate; catalysed by Phosphatidate phosphatase LPIN1 (LPIN1)
5. Isononadecanoyl-CoA + DG(i-20:0/i-13:0/0:0) => Coenzyme A + TG(i-20:0/i-13:0/i-19:0); catalysed by Diacylglycerol O-acyltransferase 1 (DGAT1)

## Linked pathways
Glycolysis via Dihydroxyacetone phosphate

## Proteins
Glycerol-3-phosphate acyltransferase 1, mitochondrial (GPAM, Q9HCL2); Glycerol-3-phosphate dehydrogenase [NAD(+)], cytoplasmic (GPD1, P21695); 1-acyl-sn-glycerol-3-phosphate acyltransferase alpha (AGPAT1, Q99943); Diacylglycerol O-acyltransferase 1 (DGAT1, O75907); Phosphatidate phosphatase LPIN1 (LPIN1, Q14693)

## Metabolites
Coenzyme A; DG(i-20:0/i-13:0/0:0); Dihydroxyacetone phosphate; Glycerol 3-phosphate; Hydrogen Ion; Isoeicosanoyl-CoA; Isononadecanoyl-CoA; Isotridecanoyl-CoA; LPA(i-20:0/0:0); NAD; NADH; PA(i-20:0/i-13:0); Phosphate; TG(i-20:0/i-13:0/i-19:0); Water

## References
PMID 18238778, PMID 21873652, PMID 16214399, PMID 8944226, PMID 24549054, PMID 7772607, PMID 14702039, PMID 17974005

Pathway: De Novo Triacylglycerol Biosynthesis TG(i-20:0/i-13:0/i-19:0) (SMP0040413, PW041317)